One subsystem of E. coli iJR904 (bioasp/meneco-pp), a genome-scale metabolic model of an organism or community that the file does not name: 6 reactions.
The model file names no subsystems; reactions are grouped by the subsystem or pathway that their identifiers have in BiGG, VMH, KEGG or MetaCyc, so a group may be only a fragment of its pathway.

1. Aminoacetone:oxygen oxidoreductase(deaminating)(flavin-containing), EC 1.4.3.21, 1.4.3.4, 1.4.3.6
   Aminoacetone + H2O + O2 => Hydrogen peroxide + Methylglyoxal + Ammonium  (cytosol)

2. Glyoxalase III, EC 4.2.1.130
   H2O + Methylglyoxal => H+ + lac-D  (cytosol)

3. D-Lactaldehyde:NAD+ 1-oxidoreductase, EC 1.1.1.78, 1.1.1.79
   H+ + Methylglyoxal + Nicotinamide adenine dinucleotide - reduced => lald-D + Nicotinamide adenine dinucleotide  (cytosol)

4. Lacaldehyde reductase (R-propane-1,2-diol forming), EC 1.1.1.77
   H+ + lald-D + Nicotinamide adenine dinucleotide - reduced <=> Nicotinamide adenine dinucleotide + (R)-Propane-1,2-diol  (cytosol)

5. Lactoylglutathione lyase, EC 4.4.1.5
   Reduced glutathione + Methylglyoxal => (R)-S-Lactoylglutathione  (cytosol)

6. Hydroxyacylglutathione hydrolase, EC 3.1.2.6
   H2O + (R)-S-Lactoylglutathione => Reduced glutathione + H+ + lac-D  (cytosol)

Subsystem: Methylglyoxal Metabolism